Starch and sucrose metabolism in Levilactobacillus brevis
Subsystem of Lactobacillus brevis strain Q (Tjmoutinho/Lactobacillus), a genome-scale metabolic model of Levilactobacillus brevis. It holds 9 reactions and 14 genes.
The model file names no subsystems; reactions are grouped by the subsystem or pathway that their identifiers have in BiGG, VMH, KEGG or MetaCyc, so a group may be only a fragment of its pathway.

reaction | equation | compartment | EC | gene rule | PMID
rxn01966_c: alpha,alpha-Trehalose:orthophosphate beta-D-glucosyltransferase | Phosphate + TRHL ⇌ D-Glucose + beta-D-Glucose 1-phosphate | cytosol | 2.4.1.64 | (1580_._134_._peg_._1410 or 1580_._134_._peg_._1686 or 1580_._134_._peg_._70) and 1580_._134_._peg_._1410 | -
rxn01132_c: Maltose:phosphate 1-beta-D-glucosyltransferase | Phosphate + Maltose ⇌ D-Glucose + beta-D-Glucose 1-phosphate | cytosol | 2.4.1.8 | (1580_._134_._peg_._1410 or 1580_._134_._peg_._1686 or 1580_._134_._peg_._70) and 1580_._134_._peg_._1410 | -
rxn05746_c: Maltodextrin glucosidase (maltotriose) | H2O + Amylotriose ⇌ D-Glucose + Maltose | cytosol | 2.4.1.8, 3.2.1.20 | 1580_._134_._peg_._1401 | -
rxn06094_c: Dextrin 6-alpha-D-glucanohydrolase | H2O + Starch ⇌ D-Glucose + Amylose | cytosol | 3.2.1.33 | 1580_._134_._peg_._1624 or 1580_._134_._peg_._2018 | -
rxn00007_c: alpha,alpha-Trehalose glucohydrolase | H2O + TRHL ⇌ 2 D-Glucose | cytosol | 3.2.1.28 | 1580_._134_._peg_._1043 | -
rxn00022_c: maltose glucohydrolase | H2O + Maltose → 2 D-Glucose | cytosol | 3.2.1.20 | 1580_._134_._peg_._1401 or (1580_._134_._peg_._1042 or 1580_._134_._peg_._589) | -
rxn01967_c: beta-D-Glucose 1-phosphate 1,6-phosphomutase | beta-D-Glucose 1-phosphate ⇌ beta-D-Glucose 6-phosphate | cytosol | 5.4.2.6 | (1580_._134_._peg_._1684 or 1580_._134_._peg_._1992 or 1580_._134_._peg_._35) or (1580_._134_._peg_._1684 or 1580_._134_._peg_._1992 or 1580_._134_._peg_._35) | -
rxn00020_c: cellobiose glucohydrolase | H2O + CELB → 2 beta-D-Glucose | cytosol | 3.2.1.21 | 1580_._134_._peg_._2450 or 1580_._134_._peg_._761 | -
rxn00222_c: cellobiose glucohydrolase | H2O + CELB → 2 D-Glucose | cytosol | 3.2.1.21, 3.2.1.74 | 1580_._134_._peg_._2450 or 1580_._134_._peg_._761 | -

Genes: 1580_._134_._peg_._1401, 1580_._134_._peg_._1042, 1580_._134_._peg_._589, 1580_._134_._peg_._1410, 1580_._134_._peg_._1686, 1580_._134_._peg_._70, 1580_._134_._peg_._2450, 1580_._134_._peg_._761, 1580_._134_._peg_._1684, 1580_._134_._peg_._1992, 1580_._134_._peg_._35, 1580_._134_._peg_._1624, 1580_._134_._peg_._2018, 1580_._134_._peg_._1043